AGORA2 Staphylococcus epidermidis VCU081: Fatty acid biosynthesis
Organism: Staphylococcus epidermidis VCU081
3 reactions and 3 genes.

- 3-Hydroxy-OPC4-CoA + NAD+ <=> 3-Oxo-OPC4-CoA + H+ + NADH in the cytosol. 3-Hydroxy-OPC4-CoA :NAD+ Oxidoreductase, encoded by SEVCU081_RS01865 or EQW00_RS03020 or SEVCU081_RS02890.
- 3-Hydroxy-OPC6-CoA + NAD+ <=> 3-Oxo-OPC6-CoA + H+ + NADH in the cytosol. 3-Hydroxy-OPC6-CoA:NAD+ Oxidoreductase, encoded by SEVCU081_RS01865 or EQW00_RS03020 or SEVCU081_RS02890.
- 3-Hydroxy-OPC8-CoA + NAD+ <=> 3-Oxo-OPC8-CoA + H+ + NADH in the cytosol. 3-Hydroxy-OPC8-CoA:NAD+ Oxidoreductase, encoded by SEVCU081_RS01865 or SEVCU081_RS02890 or EQW00_RS03020.

Genes: SEVCU081_RS01865, EQW00_RS03020, SEVCU081_RS02890